AGORA2 Bacteroides caccae CL03T12C61: Miscellaneous
Organism: Bacteroides caccae CL03T12C61
15 reactions and 25 genes.

1. alpha-amino acid:NADP+ oxidoreductase (deaminating)
   alpha-Amino acid + H2O + NADP+ <=> 2-Oxocarboxylate + NADPH + Ammonium  (cytosol)
   Genes: INE72_RS21955 [WP_005679550.1]

2. ADP:alpha-D-aldose-1-phosphate adenylyltransferase
   ADP + beta-L-Aldose 1-phosphate <=> ADP-aldose + phosphate  (cytosol)
   Genes: cysN [WP_005677887.1]

3. Amide hydrolase
   Amide + H2O <=> R total + Ammonium  (cytosol)
   Genes: (HMPREF1061_RS04855 or INE72_RS06710 [WP_005682277.1]) or (HMPREF1061_RS01940 or INE72_RS22450 [WP_005682730.1]) or HMPREF1061_RS20470 or HMPREF1061_RS12090

4. cyclic 2,3-diphosphoglycerate synthase
   2,3-bisphosphonato-D-glycerate(5-) + ATP + H+ <=> ADP + Cyclic 2,3-bisphospho-D-glycerate + phosphate  (cytosol)
   Genes: HMPREF1061_RS21520 or ispF [WP_005679158.1]

5. D-Glyceraldehyde 3-phosphate phosphatase
   L-arginine + Glyceraldehyde 3-phosphate <=> H+ + L-N2-(2-Carboxyethyl)arginine + phosphate  (cytosol)
   Genes: HMPREF1061_RS01535 or murA [WP_005679607.1]

6. Carboxylic Acid Dissociation, EC 4.2.1.1
   CO2 + H2O <=> H+ + Bicarbonate  (cytosol)
   Genes: HMPREF1061_RS08890 or INE72_RS21000 [WP_005681616.1]

7. Peptidylproline Cis-Trans-Isomerase, EC 5.2.1.8
   Peptidylproline-(Omega=0) <=> Peptidylproline-(Omega=180)  (cytosol)
   Genes: INE72_RS03945 [WP_005676658.1] or INE72_RS22410 [WP_005682740.1] or INE72_RS10920 [WP_005679348.1] or INE72_RS13050 [WP_005680517.1] or INE72_RS07600 [WP_005679797.1] or INE72_RS03950 [WP_005676659.1] or INE72_RS07610 [WP_005679128.1]

8. S-Adenosyl-L-Methionine:tRNA Guanine N7-Methyltransferase;, EC 2.1.1.33
   tRNA-Containing-N7-Methylguanine + S-Adenosyl-L-homocysteine + H+ <=> tRNA-Guanine + S-Adenosyl-L-methionine  (cytosol)
   Genes: dcm [WP_004319440.1]

9. S-Adenosyl-L-methionine:tRNA-uridine 3-(3-amino-3-carboxypropyl)transferase
   tRNA-Uridine + S-Adenosyl-L-methionine <=> 5-Methylthioadenosine + 5 H+ + tRNA 3-(3-amino-3-carboxypropyl)-uridine  (cytosol)
   Genes: HMPREF1061_RS01805

10. Monoamide of a dicarboxylic acid amidohydrolase
   H2O + Monoamide of a dicarboxylic acid <=> Dicarboxylate + Ammonium  (cytosol)
   Genes: HMPREF1061_RS20470

11. alcohol:NAD+ oxidoreductase
   2-Hydroxymethylnaphthalene + NAD+ <=> 2-Naphthaldehyde + H+ + NADH  (cytosol)
   Genes: INE72_RS18410 [WP_005675665.1]

12. alcohol:NAD+ oxidoreductase
   1-Hydroxymethylnaphthalene + NAD+ <=> 1-Naphthaldehyde + H+ + NADH  (cytosol)
   Genes: INE72_RS18410 [WP_005675665.1]

13. primary_alcohol:NAD+ oxidoreductase
   Primary alcohol + NAD+ <=> Aldehyde + H+ + NADH  (cytosol)
   Genes: INE72_RS18410 [WP_005675665.1]

14. [Acetyl-CoA carboxylase] phosphate phosphohydrolase
   [Acetyl-CoA carboxylase] phosphate + H2O <=> [Acetyl-CoA carboxylase] + H+ + phosphate  (cytosol)
   Genes: INE72_RS13260 [WP_005677770.1]

15. Secondary_alcohol:NAD+ oxidoreductase
   Secondary alcohol + NAD+ <=> H+ + Ketone + NADH  (cytosol)
   Genes: INE72_RS18410 [WP_005675665.1]

Genes: INE72_RS21955, cysN, HMPREF1061_RS04855, INE72_RS06710, HMPREF1061_RS01940, INE72_RS22450, HMPREF1061_RS20470, HMPREF1061_RS12090, HMPREF1061_RS21520, ispF, HMPREF1061_RS01535, murA, HMPREF1061_RS08890, INE72_RS21000, INE72_RS03945, INE72_RS22410, INE72_RS10920, INE72_RS13050, INE72_RS07600, INE72_RS03950, INE72_RS07610, dcm, INE72_RS18410, INE72_RS13260, HMPREF1061_RS01805